B_fragilis_HM_713 (behzadk/ParaGEM): Coenzymes and prosthetic groups
Organism: an organism or community that the file does not name
4 reactions and 2 genes.
The model file names no subsystems; reactions are grouped by the subsystem or pathway that their identifiers have in BiGG, VMH, KEGG or MetaCyc, so a group may be only a fragment of its pathway.

1. 4 amino 5 hydroxymethyl 2 methylpyrimidine synthetase
   5-amino-1-(5-phospho-D-ribosyl)imidazole + H2O → 4-Amino-5-hydroxymethyl-2-methylpyrimidine + Glycolaldehyde + 0.5 O2 + Phosphate  (cytosol)
   Genes: EIY43590_1

2. Uroporphyrinogen methyltransferase, EC 2.1.1.107
   2 S-Adenosyl-L-methionine + Uroporphyrinogen III → 2 S-Adenosyl-L-homocysteine + 2 H+ + Dihydrosirohydrochlorin  (cytosol)
   Genes: EIY48863_1

3. Sirohydrochlorin dehydrogenase  NAD, EC 1.3.1.76
   Nicotinamide adenine dinucleotide + Dihydrosirohydrochlorin → H+ + Nicotinamide adenine dinucleotide - reduced + Sirohydrochlorin  (cytosol)

4. Sirohydrochlorin ferrochetalase, EC 4.99.1.4
   Fe2+ + Sirohydrochlorin → 2 H+ + Siroheme  (cytosol)